AGORA2 Streptococcus agalactiae STIR CD 22: Vitamin B2 metabolism
Organism: Streptococcus agalactiae STIR CD 22
13 reactions and 15 genes.

- D-ribulose 5-phosphate(2-) → 3,4-dihydroxy-2-butanone 4-phosphate + Formate + H+ in the cytosol. 3,4-Dihydroxy-2-butanone-4-phosphate synthase (EC 4.1.99.12), encoded by 1154850.3.1625_6.peg.
- 4-(1-D-Ribitylamino)-5-aminouracil + 3,4-dihydroxy-2-butanone 4-phosphate → 6,7-Dimethyl-8-(1-D-ribityl)lumazine + 2 H2O + phosphate in the cytosol. riboflavin synthase (EC 2.5.1.9), encoded by 1154850.3.1624_8.peg.
- 2 6,7-Dimethyl-8-(1-D-ribityl)lumazine → 4-(1-D-Ribitylamino)-5-aminouracil + Riboflavin in the cytosol. riboflavin synthase (EC 2.5.1.9), encoded by 1154850.3.1626_10.peg.
- ATP + Riboflavin → ADP + FMN + H+ in the cytosol. Riboflavin Kinase (EC 2.7.1.26), encoded by 1154850.3.322_19_17.peg.
- ATP + FMN + H+ → FAD + Diphosphate in the cytosol. FMN Adenylyltransferase (EC 2.7.7.2), encoded by 1154850.3.322_19_17.peg.
- FMN + H+ + NADH → Reduced FMN + NAD+ in the cytosol. FMN reductase (EC 1.5.1.29), encoded by WP_000673642.1 or WP_000766632.1.
- 2,5-Diamino-6-(ribosylamino)-4-(3H)-pyrimidinone 5-phosphate + H2O + H+ → 5-Amino-6-(5-phosphoribosylamino)uracil + Ammonium in the cytosol. diaminohydroxyphosphoribosylaminopryrimidine deaminase (25drapp) (EC 3.5.4.26), encoded by 1154850.3.1627_2_5.peg.
- 5-Amino-6-(5-phosphoribosylamino)uracil + H+ + NADPH → 5-Amino-6-(5-phosphoribitylamino)uracil + NADP+ in the cytosol. 5-amino-6-(5-phosphoribosylamino)uracil reductase (EC 1.1.1.193), encoded by 1154850.3.1627_2_5.peg.
- 5-Amino-6-(5-phosphoribitylamino)uracil + H2O → 4-(1-D-Ribitylamino)-5-aminouracil + phosphate in the cytosol. pyrimidine phosphatase (EC 3.1.3.-), no gene assigned.
- GTP + 3 H2O → 2,5-Diamino-6-hydroxy-4-(5-phosphoribosylamino)-pyrimidine + Formate + 2 H+ + Diphosphate in the cytosol. GTP cyclohydrolase II (EC 3.5.4.25), encoded by 1154850.3.1625_6.peg.
- 2,5-Diamino-6-hydroxy-4-(5-phosphoribosylamino)-pyrimidine + H2O + H+ → 5-Amino-6-(5-phosphoribosylamino)uracil + Ammonium in the cytosol. diaminohydroxyphosphoribosylaminopyrimidine deaminase (EC 3.5.4.26), encoded by SAG0126_RS113650 and SAG0126_RS113650.
- ATP + GTP → AMP + Guanosine 3-diphosphate 5-triphosphate + H+ in the cytosol. GTP diphosphokinase (EC 2.7.6.5), encoded by SAG0126_RS113280 or (SAG0126_RS116500 or SAG0126_RS111920 or WP_000237869.1 or WP_000449636.1 or WP_000061344.1).
- H2O + NMN → phosphate + N-Ribosylnicotinamide in the cytosol. 5-Nucleotidase (dTMP) (EC 3.1.3.35, 3.1.3.5, 3.1.3.89), encoded by SAG0126_RS111940.